AGORA 1.03 Bifidobacterium breve HPH0326: Fatty acid synthesis
Organism: Bifidobacterium breve HPH0326
75 reactions and 5 genes.

reaction | equation | compartment | EC | gene rule | PMID
3OAR100: 3-oxoacyl-[acyl-carrier-protein] reductase (n-C10:0) | 3-Oxodecanoyl-[acyl-carrier protein] + H+ + NADPH <=> (R)-3-Hydroxydecanoyl-[acyl-carrier protein] + NADP+ | cytosol | 1.1.1.100, 2.3.1.-, 2.3.1.85 | 6666666.58908.peg.214 | -
3OAR10M11: 10-methyl-3-oxo-undecanoyl-ACPNADP+ oxidoreductase | 10-methyl-3-oxo-undecanoyl-ACP + H+ + NADPH <=> 10-methyl-3-hydroxy-undecanoyl-ACP + NADP+ | cytosol | - | 6666666.58908.peg.214 | -
3OAR120: 3-oxoacyl-[acyl-carrier-protein] reductase (n-C12:0) | 3-Oxododecanoyl-[acyl-carrier protein] + H+ + NADPH <=> (R)-3-Hydroxydodecanoyl-[acyl-carrier protein] + NADP+ | cytosol | 1.1.1.100, 2.3.1.-, 2.3.1.85 | 6666666.58908.peg.214 | -
3OAR12M13: 12-methyl-3-oxo-tridecanoyl-ACPNADP+ oxidoreductase | 12-methyl-3-oxo-tridecanoyl-ACP + H+ + NADPH <=> 12-methyl-3-hydroxy-tridecanoyl-ACP + NADP+ | cytosol | - | 6666666.58908.peg.214 | -
3OAR14M15: 14-methyl-3-oxo-pentadecanoyl-ACPNADP+ oxidoreductase | 14-methyl-3-oxo-pentadecanoyl-ACP + H+ + NADPH <=> 14-methyl-3-hydroxy-pentadecanoyl-ACP + NADP+ | cytosol | - | 6666666.58908.peg.214 | -
3OAR160: 3-oxoacyl-[acyl-carrier-protein] reductase (n-C16:0) | 3-Oxohexadecanoyl-[acyl-carrier protein] + H+ + NADPH <=> R-3-hydroxypalmitoyl-[acyl-carrier protein] + NADP+ | cytosol | 1.1.1.100, 2.3.1.-, 2.3.1.85 | 6666666.58908.peg.214 | -
3OAR180: 3-oxoacyl-[acyl-carrier-protein] reductase (n-C18:0) | 3-Oxooctadecanoyl-[acyl-carrier protein] + H+ + NADPH <=> (R)-3-Hydroxyoctadecanoyl-[acyl-carrier protein] + NADP+ | cytosol | 1.1.1.100 | 6666666.58908.peg.214 | -
3OAR40: 3-oxoacyl-[acyl-carrier-protein] reductase (n-C4:0) | Acetoacetyl-ACP + H+ + NADPH <=> (3R)-3-Hydroxyacyl-[acyl-carrier protein] + NADP+ | cytosol | 1.1.1.100 | 6666666.58908.peg.214 | -
3OAR4M5: 4-methyl-3-oxo-pentanoyl-ACPNADP+ oxidoreductase | 4-methyl-3-oxo-pentanoyl-ACP + H+ + NADPH <=> 4-methyl-3-hydroxy-pentanoyl-ACP + NADP+ | cytosol | - | 6666666.58908.peg.214 | -
3OAR60: 3-oxoacyl-[acyl-carrier-protein] reductase (n-C6:0) | 3-Oxohexanoyl-[acyl-carrier protein] + H+ + NADPH <=> (R)-3-Hydroxyhexanoyl-[acyl-carrier protein] + NADP+ | cytosol | 1.1.1.100, 2.3.1.-, 2.3.1.85 | 6666666.58908.peg.214 | -
3OAR6M7: 6-methyl-3-oxo-heptanoyl-ACPNADP+ oxidoreductase | 6-methyl-3-oxo-heptanoyl-ACP + H+ + NADPH <=> 6-methyl-3-hydroxy-heptanoyl-ACP + NADP+ | cytosol | - | 6666666.58908.peg.214 | -
3OAR80: 3-oxoacyl-[acyl-carrier-protein] reductase (n-C8:0) | 3-Oxooctanoyl-[acyl-carrier protein] + H+ + NADPH <=> (R)-3-Hydroxyoctanoyl-[acyl-carrier protein] + NADP+ | cytosol | 1.1.1.100, 2.3.1.-, 2.3.1.85 | 6666666.58908.peg.214 | -
3OAR8M9: 8-methyl-3-oxo-nonanoyl-ACPNADP+ oxidoreductase | 8-methyl-3-oxo-nonanoyl-ACP + H+ + NADPH <=> 8-methyl-3-hydroxy-nonanoyl-ACP + NADP+ | cytosol | - | 6666666.58908.peg.214 | -
3OAS3M4: 3-methylbutanoyl-ACPmalonyl-[acyl-carrier-protein] C-acyltransferase (decarboxylating) | 3-methylbutanoyl-ACP,isovaleryl-ACP + H+ + Malonyl-[acyl-carrier protein] => 5-methyl-3-oxo-hexanoyl-ACP + acyl carrier protein + CO2 | cytosol | - | - | -
3OAR5M6: 5-methyl-3-oxo-hexanoyl-ACPNADP+ oxidoreductase | 5-methyl-3-oxo-hexanoyl-ACP + H+ + NADPH <=> 5-methyl-3-hydroxy-hexanoyl-ACP + NADP+ | cytosol | - | 6666666.58908.peg.214 | -
3HAD5M6: 5-methyl-3-hydroxy-hexanoyl-ACP hydro-lyase | 5-methyl-3-hydroxy-hexanoyl-ACP => 5-methyl-trans-hex-2-enoyl-ACP + H2O | cytosol | - | - | -
EAR5M6x: 5-methyl-trans-hex-2-enoyl-ACPNAD+ oxidoreductase (A-specific) | 5-methyl-trans-hex-2-enoyl-ACP + H+ + NADH => 5-methyl-hexanoyl-ACP + NAD+ | cytosol | - | - | -
3OAS5M6: 5-methyl-hexanoyl-ACPmalonyl-[acyl-carrier-protein] C-acyltransferase (decarboxylating) | 5-methyl-hexanoyl-ACP + H+ + Malonyl-[acyl-carrier protein] => 7-methyl-3-oxo-octanoyl-ACP + acyl carrier protein + CO2 | cytosol | - | - | -
3OAR7M8: 7-methyl-3-oxo-octanoyl-ACPNADP+ oxidoreductase | 7-methyl-3-oxo-octanoyl-ACP + H+ + NADPH <=> 7-methyl-3-hydroxy-octanoyl-ACP + NADP+ | cytosol | - | 6666666.58908.peg.214 | -
3HAD7M8: 7-methyl-3-hydroxy-octanoyl-ACP hydro-lyase | 7-methyl-3-hydroxy-octanoyl-ACP => 7-methyl-trans-oct-2-enoyl-ACP + H2O | cytosol | - | - | -
EAR7M8x: 7-methyl-trans-oct-2-enoyl-ACPNAD+ oxidoreductase (A-specific) | 7-methyl-trans-oct-2-enoyl-ACP + H+ + NADH => 7-methyl-octanoyl-ACP + NAD+ | cytosol | - | - | -
3OAS7M8: 7-methyl-octanoyl-ACPmalonyl-[acyl-carrier-protein] C-acyltransferase (decarboxylating) | 7-methyl-octanoyl-ACP + H+ + Malonyl-[acyl-carrier protein] => 9-methyl-3-oxo-decanoyl-ACP + acyl carrier protein + CO2 | cytosol | - | - | -
3OAR9M10: 9-methyl-3-oxo-decanoyl-ACPNADP+ oxidoreductase | 9-methyl-3-oxo-decanoyl-ACP + H+ + NADPH <=> 9-methyl-3-hydroxy-decanoyl-ACP + NADP+ | cytosol | - | 6666666.58908.peg.214 | -
3HAD9M10: 9-methyl-3-hydroxy-decanoyl-ACP hydro-lyase | 9-methyl-3-hydroxy-decanoyl-ACP => 9-methyl-trans-dec-2-enoyl-ACP + H2O | cytosol | - | - | -
EAR9M10x: 9-methyl-trans-dec-2-enoyl-ACPNAD+ oxidoreductase (A-specific) | 9-methyl-trans-dec-2-enoyl-ACP + H+ + NADH => 9-methyl-decanoyl-ACP + NAD+ | cytosol | - | - | -
3OAS9M10: 9-methyl-decanoyl-ACPmalonyl-[acyl-carrier-protein] C-acyltransferase (decarboxylating) | 9-methyl-decanoyl-ACP + H+ + Malonyl-[acyl-carrier protein] => 11-methyl-3-oxo-dodecanoyl-ACP + acyl carrier protein + CO2 | cytosol | - | - | -
3OAR11M12: 11-methyl-3-oxo-dodecanoyl-ACPNADP+ oxidoreductase | 11-methyl-3-oxo-dodecanoyl-ACP + H+ + NADPH <=> 11-methyl-3-hydroxy-dodecanoyl-ACP + NADP+ | cytosol | - | 6666666.58908.peg.214 | -
3HAD11M12: 11-methyl-3-hydroxy-dodecanoyl-ACP hydro-lyase | 11-methyl-3-hydroxy-dodecanoyl-ACP => 11-methyl-trans-dodec-2-enoyl-ACP + H2O | cytosol | - | - | -
EAR11M12x: 11-methyl-trans-dodec-2-enoyl-ACPNAD+ oxidoreductase (A-specific) | 11-methyl-trans-dodec-2-enoyl-ACP + H+ + NADH => 11-methyl-dodecanoyl-ACP + NAD+ | cytosol | - | - | -
3OAS11M12: 11-methyl-dodecanoyl-ACPmalonyl-[acyl-carrier-protein] C-acyltransferase (decarboxylating) | 11-methyl-dodecanoyl-ACP + H+ + Malonyl-[acyl-carrier protein] => 13-methyl-3-oxo-tetra-decanoyl-ACP + acyl carrier protein + CO2 | cytosol | - | - | -
3OAR13M14: 13-methyl-3-oxo-tetra-decanoyl-ACPNADP+ oxidoreductase | 13-methyl-3-oxo-tetra-decanoyl-ACP + H+ + NADPH <=> 13-methyl-3-hydroxy-tetra-decanoyl-ACP + NADP+ | cytosol | - | 6666666.58908.peg.214 | -
3HAD13M14: 13-methyl-3-hydroxy-tetra-decanoyl-ACP hydro-lyase | 13-methyl-3-hydroxy-tetra-decanoyl-ACP => 13-methyl-trans-tetra-dec-2-enoyl-ACP + H2O | cytosol | - | - | -
EAR13M14x: 13-methyl-trans-tetra-dec-2-enoyl-ACPNAD+ oxidoreductase (A-specific) | 13-methyl-trans-tetra-dec-2-enoyl-ACP + H+ + NADH => 13-methyl-tetra-decanoyl-ACP + NAD+ | cytosol | - | - | -
3OAS13M14: 13-methyl-tetra-decanoyl-ACPmalonyl-[acyl-carrier-protein] C-acyltransferase (decarboxylating) | 13-methyl-tetra-decanoyl-ACP + H+ + Malonyl-[acyl-carrier protein] => 15-methyl-3-oxo-hexa-decanoyl-ACP + acyl carrier protein + CO2 | cytosol | - | - | -
3OAR15M16: 15-methyl-3-oxo-hexa-decanoyl-ACPNADP+ oxidoreductase | 15-methyl-3-oxo-hexa-decanoyl-ACP + H+ + NADPH <=> 15-methyl-3-hydroxy-hexa-decanoyl-ACP + NADP+ | cytosol | - | 6666666.58908.peg.214 | -
3HAD15M16: 15-methyl-3-hydroxy-hexa-decanoyl-ACP hydro-lyase | 15-methyl-3-hydroxy-hexa-decanoyl-ACP => 15-methyl-trans-hexa-dec-2-enoyl-ACP + H2O | cytosol | - | - | -
EAR15M16: 15mtpalm2eACP[c][e]:nad[c]P+ oxidoreductase (A-specific) | 15-methyl-trans-hexa-dec-2-enoyl-ACP + H+ + NADPH => 15-methyl-hexa-decanoyl-ACP + NADP+ | cytosol | - | - | -
AACPS7: acyl-[acyl-carrier-protein] synthetase  (n-C12:0) | acyl carrier protein + ATP + laurate => AMP + Dodecanoyl-ACP (n-C12:0ACP) + Diphosphate | cytosol | 6.2.1. | - | -
3OAS140: 3-oxoacyl-[acyl-carrier-protein] synthase (n-C14:0) | Dodecanoyl-ACP (n-C12:0ACP) + H+ + Malonyl-[acyl-carrier protein] => 3-Oxotetradecanoyl-[acyl-carrier protein] + acyl carrier protein + CO2 | cytosol | 2.3.1.86 | - | -
3OAR140: 3-oxoacyl-[acyl-carrier-protein] reductase (n-C14:0) | 3-Oxotetradecanoyl-[acyl-carrier protein] + H+ + NADPH <=> (R)-3-Hydroxytetradecanoyl-[acyl-carrier protein] + NADP+ | cytosol | 1.1.1.100, 2.3.1.-, 2.3.1.85 | 6666666.58908.peg.214 | -
3OAS4M3O6: 4-methyl-3-oxo-hexanoyl-ACPmalonyl-[acyl-carrier-protein] C-acyltransferase (decarboxylating) | 2-methylbutanoyl-ACP,2-methylbutyryl-ACP + H+ + Malonyl-[acyl-carrier protein] => 4-methyl-3-oxo-hexanoyl-ACP + acyl carrier protein + CO2 | cytosol | - | - | -
3OAR4M6: 4-methyl-3-oxo-hexanoyl-ACPNADP+ oxidoreductase | 4-methyl-3-oxo-hexanoyl-ACP + H+ + NADPH <=> 4-methyl-3-hydroxy-hexanoyl-ACP + NADP+ | cytosol | - | 6666666.58908.peg.214 | -
3HAD4M6: 4-methyl-3-hydroxy-hexanoyl-ACP hydro-lyase | 4-methyl-3-hydroxy-hexanoyl-ACP => 4-methyl-trans-hex-2-enoyl-ACP + H2O | cytosol | - | - | -
EAR4M6x: 4-methyl-trans-hex-2-enoyl-ACPNAD+ oxidoreductase (A-specific) | 4-methyl-trans-hex-2-enoyl-ACP + H+ + NADH => 4-methyl-hexanoyl-ACP + NAD+ | cytosol | - | - | -
3OAS4M6: 4-methyl-hexanoyl-ACPmalonyl-[acyl-carrier-protein] C-acyltransferase (decarboxylating) | 4-methyl-hexanoyl-ACP + H+ + Malonyl-[acyl-carrier protein] => 6-methyl-3-oxo-octanoyl-ACP + acyl carrier protein + CO2 | cytosol | - | - | -
3OAR6M8: 6-methyl-3-oxo-octanoyl-ACPNADP+ oxidoreductase | 6-methyl-3-oxo-octanoyl-ACP + H+ + NADPH <=> 6-methyl-3-hydroxy-octanoyl-ACP + NADP+ | cytosol | - | 6666666.58908.peg.214 | -
3HAD6M8: 6-methyl-3-hydroxy-octanoyl-ACP hydro-lyase | 6-methyl-3-hydroxy-octanoyl-ACP => 6-methyl-trans-oct-2-enoyl-ACP + H2O | cytosol | - | - | -
EAR6M8x: 6-methyl-trans-oct-2-enoyl-ACPNAD+ oxidoreductase (A-specific) | 6-methyl-trans-oct-2-enoyl-ACP + H+ + NADH => 6-methyl-octanoyl-ACP + NAD+ | cytosol | - | - | -
3OAS6M8: 6-methyl-octanoyl-ACPmalonyl-[acyl-carrier-protein] C-acyltransferase (decarboxylating) | 6-methyl-octanoyl-ACP + H+ + Malonyl-[acyl-carrier protein] => 8-methyl-3-oxo-decanoyl-ACP + acyl carrier protein + CO2 | cytosol | - | - | -
3OAR8M10: 8-methyl-3-oxo-decanoyl-ACPNADP+ oxidoreductase | 8-methyl-3-oxo-decanoyl-ACP + H+ + NADPH <=> 8-methyl-3-hydroxy-decanoyl-ACP + NADP+ | cytosol | - | 6666666.58908.peg.214 | -
3HAD8M10: 8-methyl-3-hydroxy-decanoyl-ACP hydro-lyase | 8-methyl-3-hydroxy-decanoyl-ACP => 8-methyl-trans-dec-2-enoyl-ACP + H2O | cytosol | - | - | -
EAR8M10: 8mtdec2eACP[c][e]:nad[c]P+ oxidoreductase (A-specific) | 8-methyl-trans-dec-2-enoyl-ACP + H+ + NADPH => 8-methyl-decanoyl-ACP + NADP+ | cytosol | - | - | -
3OAS8M10: 8-methyl-decanoyl-ACPmalonyl-[acyl-carrier-protein] C-acyltransferase (decarboxylating) | 8-methyl-decanoyl-ACP + H+ + Malonyl-[acyl-carrier protein] => 10-methyl-3-oxo-dodecanoyl-ACP + acyl carrier protein + CO2 | cytosol | - | - | -
3OAR10M12: 10-methyl-3-oxo-dodecanoyl-ACPNADP+ oxidoreductase | 10-methyl-3-oxo-dodecanoyl-ACP + H+ + NADPH <=> 10-methyl-3-hydroxy-dodecanoyl-ACP + NADP+ | cytosol | - | 6666666.58908.peg.214 | -
3HAD10M12: 10-methyl-3-hydroxy-dodecanoyl-ACP hydro-lyase | 10-methyl-3-hydroxy-dodecanoyl-ACP => 10-methyl-trans-dodec-2-enoyl-ACP + H2O | cytosol | - | - | -
EAR10M12: 10mtddec2eACP[c][e]:nad[c]P+ oxidoreductase (A-specific) | 10-methyl-trans-dodec-2-enoyl-ACP + H+ + NADPH => 10-methyl-dodecanoyl-ACP + NADP+ | cytosol | - | - | -
3OAS10M12: 10-methyl-dodecanoyl-ACPmalonyl-[acyl-carrier-protein] C-acyltransferase (decarboxylating) | 10-methyl-dodecanoyl-ACP + H+ + Malonyl-[acyl-carrier protein] => 12-methyl-3-oxo-tetra-decanoyl-ACP + acyl carrier protein + CO2 | cytosol | - | - | -
3OAR12M14: 12-methyl-3-oxo-tetra-decanoyl-ACPNADP+ oxidoreductase | 12-methyl-3-oxo-tetra-decanoyl-ACP + H+ + NADPH <=> 12-methyl-3-hydroxy-tetra-decanoyl-ACP + NADP+ | cytosol | - | 6666666.58908.peg.214 | -
3HAD12M14: 12-methyl-3-hydroxy-tetra-decanoyl-ACP hydro-lyase | 12-methyl-3-hydroxy-tetra-decanoyl-ACP => 12-methyl-trans-tetra-dec-2-enoyl-ACP + H2O | cytosol | - | - | -
EAR12M14: 12mtmrs2eACP[c][e]:nad[c]P+ oxidoreductase (A-specific) | 12-methyl-trans-tetra-dec-2-enoyl-ACP + H+ + NADPH => 12-methyl-tetra-decanoyl-ACP + NADP+ | cytosol | - | - | -
3OAS12M14: 12-methyl-tetra-decanoyl-ACPmalonyl-[acyl-carrier-protein] C-acyltransferase (decarboxylating) | 12-methyl-tetra-decanoyl-ACP + H+ + Malonyl-[acyl-carrier protein] => 14-methyl-3-oxo-hexa-decanoyl-ACP + acyl carrier protein + CO2 | cytosol | - | - | -
3OAR14M16: 14-methyl-3-oxo-hexa-decanoyl-ACPNADP+ oxidoreductase | 14-methyl-3-oxo-hexa-decanoyl-ACP + H+ + NADPH <=> 14-methyl-3-hydroxy-hexa-decanoyl-ACP + NADP+ | cytosol | - | 6666666.58908.peg.214 | -
3HAD14M16: 14-methyl-3-hydroxy-hexa-decanoyl-ACP hydro-lyase | 14-methyl-3-hydroxy-hexa-decanoyl-ACP => 14-methyl-trans-hexa-dec-2-enoyl-ACP + H2O | cytosol | - | - | -
EAR14M16x: 14-methyl-trans-hexa-dec-2-enoyl-ACPNAD+ oxidoreductase (A-specific) | 14-methyl-trans-hexa-dec-2-enoyl-ACP + H+ + NADH => 14-methyl-hexa-decanoyl-ACP + NAD+ | cytosol | - | - | -
FACOAL140: fatty-acid--CoA ligase (tetradecanoate) | ATP + CoA + tetradecanoate (n-C14:0) <=> AMP + Diphosphate + Tetradecanoyl-CoA (n-C14:0CoA) | cytosol | - | 6666666.58908.peg.936 or 6666666.58908.peg.499 or 6666666.58908.peg.1894 or 6666666.58908.peg.1652 | -
FACOAL160: fatty-acid--CoA ligase (hexadecanoate) | ATP + CoA + Hexadecanoate (n-C16:0) <=> AMP + Palmitoyl-CoA (n-C16:0CoA) + Diphosphate | cytosol | 6.2.1.3 | 6666666.58908.peg.936 or 6666666.58908.peg.499 or 6666666.58908.peg.1894 or 6666666.58908.peg.1652 | -
FACOAL161: Fatty-Acid- Coenzyme A Ligase (Hexadecenoate) | ATP + CoA + Hexadecenoate (n-C16:1) <=> AMP + Hexadecenoyl-CoA (n-C16:1CoA) + Diphosphate | cytosol | - | 6666666.58908.peg.936 or 6666666.58908.peg.499 or 6666666.58908.peg.1894 or 6666666.58908.peg.1652 | -
FACOAL180: fatty-acid--CoA ligase (octadecanoate) | ATP + CoA + octadecanoate (n-C18:0) <=> AMP + Diphosphate + Stearoyl-CoA (n-C18:0CoA) | cytosol | 6.2.1.3 | 6666666.58908.peg.936 or 6666666.58908.peg.499 or 6666666.58908.peg.1894 or 6666666.58908.peg.1652 | -
FACOAL181: fatty-acid--CoA ligase (octadecenoate) | ATP + CoA + octadecenoate (n-C18:1) <=> AMP + Octadecenoyl-CoA (n-C18:1CoA) + Diphosphate | cytosol | - | 6666666.58908.peg.936 or 6666666.58908.peg.499 or 6666666.58908.peg.1894 or 6666666.58908.peg.1652 | -
FACOALAI15: fatty-acid--CoA ligase (ANTEISO15) | ATP + CoA + Fatty acid (Anteiso-C15:0) <=> fa4coa,Anteiso-C15:0 CoA Anteisopentadecanoyl-CoA + AMP + Diphosphate | cytosol | - | 6666666.58908.peg.936 or 6666666.58908.peg.499 or 6666666.58908.peg.1894 or 6666666.58908.peg.1652 | -
FACOALAI17: fatty-acid--CoA ligase (ANTEISO17) | ATP + CoA + Fatty acid (Anteiso-C17:0) <=> fa12coa,Anteiso-C17:0 CoA Anteisoheptadecanoyl-CoA + AMP + Diphosphate | cytosol | - | 6666666.58908.peg.936 or 6666666.58908.peg.499 or 6666666.58908.peg.1894 or 6666666.58908.peg.1652 | -
FACOALI14: fatty-acid--CoA ligase (ISO14) | ATP + CoA + Fatty acid (Iso-C14:0) <=> AMP + fa1coa,Iso-C14:0 CoA Isotetradecanoyl-CoA + Diphosphate | cytosol | - | 6666666.58908.peg.936 or 6666666.58908.peg.499 or 6666666.58908.peg.1894 or 6666666.58908.peg.1652 | -
FACOALI15: fatty-acid--CoA ligase (ISO15) | ATP + CoA + Fatty acid (Iso-C15:0) <=> AMP + fa3coa,Iso-C15:0 CoA Isopentadecanoyl-CoA + Diphosphate | cytosol | - | 6666666.58908.peg.936 or 6666666.58908.peg.499 or 6666666.58908.peg.1894 or 6666666.58908.peg.1652 | -
FACOALI16: fatty-acid--CoA ligase (ISO16) | ATP + CoA + Fatty acid (iso-C16:0) <=> AMP + fa6coa,Iso-C16:0 CoA Isohexadecanoyl-CoA + Diphosphate | cytosol | - | 6666666.58908.peg.936 or 6666666.58908.peg.499 or 6666666.58908.peg.1894 or 6666666.58908.peg.1652 | -
FACOALI17: fatty-acid--CoA ligase (ISO17) | ATP + CoA + Fatty acid (Iso-C17:0) <=> AMP + fa11coa, Iso-C17:0 CoA Isoheptadecanoyl-CoA + Diphosphate | cytosol | - | 6666666.58908.peg.936 or 6666666.58908.peg.499 or 6666666.58908.peg.1894 or 6666666.58908.peg.1652 | -